Organism: Citrobacter freundii
Category: Metabolite Pathway / Metabolic
Propagated by homology from SMP0653513

## Summary
The metabolism of 1-Acyl-sn-glycero-3-phosphoethanolamine compounds represents a tightly coordinated sequence of biosynthetic and degradative processes that connect lipid metabolism with central carbon pathways such as glycolysis. The pathway typically begins with the formation of glycerol 3-phosphate, generated through the NADPH-dependent reduction of dihydroxyacetone phosphate (DHAP) by glycerol-3-phosphate dehydrogenase, linking the lipid pathway to glycolytic intermediates. This glycerol 3-phosphate then serves as a foundational scaffold for phospholipid biosynthesis. In the first acylation step, glycerol-3-phosphate acyltransferase transfers an acyl group from a corresponding acyl-CoA (such as lauroyl-, myristoyl-, or palmitoyl-CoA) to the sn-1 position, producing a lysophosphatidic acid (LysoPA) species. A second acyl chain, typically unsaturated, is added at the sn-2 position by 1-acylglycerol-3-phosphate O-acyltransferase, forming a fully acylated phosphatidic acid (PA). This PA is then activated by CDP-diglyceride synthetase using cytidine triphosphate (CTP) to yield CDP-diacylglycerol (CDP-DG), a key intermediate in the biosynthesis of phospholipids. Through the action of phosphatidylserine synthase, L-serine is incorporated to form phosphatidylserine (PS), which is subsequently decarboxylated by phosphatidylserine decarboxylase to produce phosphatidylethanolamine (PE). This PE can then undergo N-acylation of its ethanolamine headgroup, catalyzed by phospholipase A1, which transfers an additional acyl group (often saturated) from an acyl-CoA to form 1-Acyl-sn-glycero-3-phosphoethanolamine (N-acyl-PE). At this point, the N-acyl-PE molecule may function as a membrane-associated signaling or structural lipid. However, it can also be routed back into central metabolism. Glycerophosphoryl diester phosphodiesterase hydrolyzes the compound to yield 1-acyl-sn-glycerol 3-phosphate, ethanolamine, and a proton. The liberated ethanolamine is further catabolized by ethanolamine ammonia-lyase, which converts it into acetaldehyde and ammonia. Acetaldehyde is then oxidized by acetaldehyde dehydrogenase in the presence of NAD⁺ and Coenzyme A to form acetyl-CoA, a core metabolic intermediate that feeds directly into the TCA cycle or glycolysis via the acetyl-CoA.

Pathway: 2-Acyl-sn-glycero-3-phosphoethanolamine (N-C12:0) metabolism (SMP0697640)